1262943.0 (lanl/friendlyNets): Citrate cycle (TCA cycle)
Organism: Roseburia sp. CAG:197
6 reactions and 8 genes.
The model file names no subsystems; reactions are grouped by the subsystem or pathway that their identifiers have in BiGG, VMH, KEGG or MetaCyc, so a group may be only a fragment of its pathway.

1. (S)-malate hydro-lyase (fumarate-forming), EC 4.2.1.2
   L-Malate <=> H2O + Fumarate  (cytosol)
   Genes: CDA24568.1 or CDA24180.1 or CDA24181.1 or CDA24569.1

2. Isocitrate:NADP+ oxidoreductase (decarboxylating), EC 1.1.1.42
   Isocitrate + NADP <=> NADPH + H+ + Oxalosuccinate  (cytosol)
   Genes: CDA25147.1

3. oxalosuccinate carboxy-lyase (2-oxoglutarate-forming), EC 1.1.1.42, 4.1.1.-
   Oxalosuccinate + H+ => 2-Oxoglutarate + CO2  (cytosol)
   Genes: CDA25147.1

4. isocitrate hydro-lyase (cis-aconitate-forming), EC 4.2.1.3
   Isocitrate <=> cis-Aconitate + H2O  (cytosol)
   Genes: CDA24319.1

5. citrate hydro-lyase (cis-aconitate-forming), EC 4.2.1.3, 4.2.1.4
   Citrate <=> H2O + cis-Aconitate  (cytosol)
   Genes: CDA24319.1

6. acetyl-CoA:oxaloacetate C-acetyltransferase (thioester-hydrolysing), EC 2.3.3.1, 2.3.3.16, 2.3.3.3
   H2O + Acetyl-CoA + Oxaloacetate => CoA + H+ + Citrate  (cytosol)
   Genes: CDA25145.1 or CDA25563.1